One subsystem of 1391726.3 (emmamglass/PATHGENN), a genome-scale metabolic model of Helicobacter pylori 26695-1: 9 reactions and 5 genes.
The model file names no subsystems; reactions are grouped by the subsystem or pathway that their identifiers have in BiGG, VMH, KEGG or MetaCyc, so a group may be only a fragment of its pathway.
Gene identifiers with a prefix, such as hpy:HP0832, appear to be sequence matches in KEGG and can belong to other species.

- Cadaverine + S-Adenosylmethioninamine ⇌ Aminopropylcadaverine + H+ + 5-Methylthioadenosine in the cytosol. S-adenosylmethioninamine:cadaverine 3-aminopropyltransferase (EC 2.5.1.16), encoded by hpy:HP0832.
- R-S-Glutathione + H2O ⇌ R-S-Cysteinylglycine + L-Glutamate in the cytosol. (5-Glutamyl)-peptide:amino-acid 5-glutamyltransferase (EC 2.3.2.2), encoded by hpy:HP1118.
- H2O + GSH ⇌ L-Glutamate + Cys-Gly in the cytosol. Glutathione Gamma-Glutamylaminopeptidase (EC 2.3.2.2, 3.4.19.13), encoded by hpy:HP1118.
- GSH + L-Amino acid ⇌ (5-L-Glutamyl)-L-amino acid + Cys-Gly in the cytosol. Glutathione:L-Amino-Acid 5-Glutamyltransferase (EC 2.3.2.2), encoded by hpy:HP1118.
- H2O + Cys-Gly ⇌ Glycine + L-Cysteine in the cytosol. L-cysteinylglycine dipeptidase (EC 3.4.11.1, 3.4.11.2, 3.4.11.23), encoded by hpy:HP0570.
- H2O + R-S-Cysteinylglycine ⇌ R-S-Alanine + Glycine in the cytosol. Cytosol Aminopeptidase (EC 3.4.11.1, 3.4.11.2, 3.4.11.23), encoded by hpy:HP0570.
- NADP + Isocitrate → NADPH + CO2 + 2-Oxoglutarate in the cytosol. Isocitrate Dehydrogenase (Nadp+) (EC 1.1.1.42), encoded by hpy:HP0027.
- ATP + GSH + Spermidine → Glutathionylspermidine + ADP + Phosphate + H+ in the cytosol. gamma-L-Glutamyl-L-cysteinyl-glycine:spermidine ligase (ADP-forming) (EC 6.3.1.8, 6.3.1.9), encoded by gni:GNIT_0241.
- H2O + Glutathionylspermidine ⇌ GSH + Spermidine in the cytosol. gamma-L-Glutamyl-L-cysteinyl-glycine:spermidine amidase (EC 3.5.1.-, 3.5.1.78), encoded by gni:GNIT_0241.

Subsystem: Glutathione metabolism